Chloroalkane and chloroalkene degradation - Bradyrhizobium sp. ORS 278
KEGG pathway bra00625
Organism: Bradyrhizobium sp. ORS 278 (Prokaryotes > Bacteria > Alphaproteobacteria > Bradyrhizobium)
Derived from the reference map by orthology, which does not show that the pathway is active here.
Class: Metabolism > Xenobiotics biodegradation and metabolism

[Reactions]
  2-Chloroethanol => Chloroacetaldehyde. 2-Chloroethanol + 2 Ferricytochrome c <=> Chloroacetaldehyde + 2 Ferrocytochrome c + 2 H+ (R05285, EC 1.1.2.8). Catalysed by alcohol dehydrogenase (cytochrome c): BRADO1707, BRADO3897, BRADO5480.
  Chloroacetaldehyde => Chloroacetic acid. Chloroacetaldehyde + NAD+ + H2O <=> Chloroacetic acid + NADH + H+ (R05286, EC 1.2.1.3). Catalysed by aldehyde dehydrogenase (NAD+): BRADO2486, BRADO5849.
  Chloroacetic acid => Glycolate. Chloroacetic acid + H2O <=> Glycolate + Hydrochloric acid (R05287, EC 3.8.1.2, 3.8.1.3). Catalysed by 2-haloacid dehalogenase: BRADO1532, BRADO3574; haloacetate dehalogenase: BRADO6083.
  trans-3-Chloro-2-propene-1-ol => trans-3-Chloroallyl aldehyde. trans-3-Chloro-2-propene-1-ol + NAD+ <=> trans-3-Chloroallyl aldehyde + NADH + H+ (R05233, EC 1.1.1.1). Catalysed by S-(hydroxymethyl)glutathione dehydrogenase / alcohol dehydrogenase: adh (BRADO0921), adhC (BRADO5486); alcohol dehydrogenase, propanol-preferring: BRADO2457, adhA (BRADO2866), BRADO3321, BRADO5308.
  trans-3-Chloroallyl aldehyde => trans-3-Chloroacrylic acid. trans-3-Chloroallyl aldehyde + H2O <=> trans-3-Chloroacrylic acid + 2 H+ (R05237, EC 1.2.1.3). Catalysed by aldehyde dehydrogenase (NAD+): BRADO2486, BRADO5849.
  cis-3-Chloro-2-propene-1-ol => cis-3-Chloroallyl aldehyde. cis-3-Chloro-2-propene-1-ol + NAD+ <=> cis-3-Chloroallyl aldehyde + NADH + H+ (R05234, EC 1.1.1.1). Catalysed by S-(hydroxymethyl)glutathione dehydrogenase / alcohol dehydrogenase: adh, adhC; alcohol dehydrogenase, propanol-preferring: BRADO2457, adhA, BRADO3321, BRADO5308.
  cis-3-Chloroallyl aldehyde => cis-3-Chloroacrylic acid. cis-3-Chloroallyl aldehyde + H2O <=> cis-3-Chloroacrylic acid + 2 H+ (R05238, EC 1.2.1.3). Catalysed by aldehyde dehydrogenase (NAD+): BRADO2486, BRADO5849.
  Acetylene => Ethylene. Acetylene + Reduced ferredoxin + 2 H+ + ATP + H2O <=> Ethylene + Oxidized ferredoxin + ADP + Orthophosphate (R05496, EC 1.18.6.1). Catalysed by nitrogenase molybdenum-iron protein alpha chain: nifD (BRADO5439); nitrogenase iron protein NifH: nifH (BRADO5394), nifH (BRADO5440); nitrogenase molybdenum-iron protein beta chain: nifK (BRADO5438).
